Nucleotide salvage pathway in Staphylococcus aureus M0045
Subsystem of AGORA2 Staphylococcus aureus M0045, a genome-scale metabolic model of Staphylococcus aureus M0045, version 2.01. It holds 4 reactions and 4 genes.

1. Adenine Phosphoribosyltransferase, EC 2.4.2.7, 2.4.2.8
   Adenine + 5-Phospho-alpha-D-ribose 1-diphosphate => AMP + Diphosphate  (cytosol)
   Genes: SWI_RS17960

2. Guanine Phosphoribosyltransferase, EC 2.4.2.22, 2.4.2.7, 2.4.2.8
   Guanine + 5-Phospho-alpha-D-ribose 1-diphosphate => GMP + Diphosphate  (cytosol)
   Genes: SWI_RS11780

3. Hypoxanthine Phosphoribosyltransferase (Hypoxanthine), EC 2.4.2.8
   Hypoxanthine + 5-Phospho-alpha-D-ribose 1-diphosphate => IMP + Diphosphate  (cytosol)
   Genes: SWI_RS11780

4. uracil phosphoribosyltransferase, EC 2.4.2.9
   5-Phospho-alpha-D-ribose 1-diphosphate + uracil => Diphosphate + UMP  (cytosol)
   Genes: SWI_RS15380 and (SWI_RS15380 or SWI_RS06525)